One subsystem of 525381.4 (emmamglass/PATHGENN), a genome-scale metabolic model of Streptococcus pneumoniae TCH8431/19A: 11 reactions and 9 genes.
The model file names no subsystems; reactions are grouped by the subsystem or pathway that their identifiers have in BiGG, VMH, KEGG or MetaCyc, so a group may be only a fragment of its pathway.
The model names genes by KEGG entries, such as snb:SP670_2008. These are probably homologs, not this organism's own genes.

reaction | equation | compartment | EC | gene rule | PMID
Glycerophosphodiester phosphodiesterase (Glycerophosphoethanolamine) | Glycerophosphoethanolamine + H2O => Glycerol-3-phosphate + Aminoethanol + H+ | cytosol | 3.1.4.2, 3.1.4.46 | snb:SP670_2008 or spw:SPCG_0968 | -
CDPdiacylglycerol:sn-glycerol-3-phosphate 3-phosphatidyltransferase | CDP-diacylglycerol + Glycerol-3-phosphate <=> Phosphatidylglycerophosphate + CMP + H+ | cytosol | 2.7.8.5 | snt:SPT_2240 | -
Phosphatidylglycerophosphate phosphohydrolase | H2O + Phosphatidylglycerophosphate <=> Phosphate + Phosphatidylglycerol | cytosol | 3.1.3.27 | spg:SpyM3_1587 | -
cardiolipin synthase | 2 Phosphatidylglycerol <=> Glycerol + Cardiolipin | cytosol | 2.7.8.- | spd:SPD_0185 | -
Glycerol-3-Phosphate Oxidase | O2 + Glycerol-3-phosphate => H2O2 + Glycerone-phosphate | cytosol | 1.1.3.21 | snt:SPT_2200 | -
1.1.1.8-RXN | NAD + Glycerol-3-phosphate <=> NADH + H+ + Glycerone-phosphate | cytosol | 1.1.1.8, 1.1.1.94 | spn:SP_2091 | -
Glycerol-3-Phosphate Dehydrogenase (Nad(P)+)-(Nadp) | NADP + Glycerol-3-phosphate <=> NADPH + H+ + Glycerone-phosphate | cytosol | 1.1.1.94 | spn:SP_2091 | -
CTP:sn-glycerol-3-phosphate cytidylyltransferase | CTP + Glycerol-3-phosphate <=> CDPglycerol + PPi | cytosol | 2.7.7.39 | - | -
Sn-Glycero-3-Phosphocholine Glycerophosphohydrolase | Glycerophosphocholine + H2O => Choline + H+ + Glycerol-3-phosphate | cytosol | 3.1.4.2, 3.1.4.46 | snb:SP670_2008 or spw:SPCG_0968 | -
CTP:phosphatidate cytidyltransferase | CTP + 1,2-diacyl-sn-glycerol 3-phosphate <=> PPi + CDP-diacylglycerol | cytosol | 2.7.7.41 | snv:SPNINV200_02430 | -
Phsophatidyl-L-serine carboxy-lyase | ps_BS + H+ <=> Phosphatidylethanolamine + CO2 | cytosol | 4.1.1.65 | lbl:LBL_1850 | -

Subsystem: Glycerophospholipid metabolism